Nicotinate and nicotinamide metabolism in Yarrowia lipolytica
Subsystem of v4.1.2 (Halion1/dFBA-Y.lipo), a genome-scale metabolic model of Yarrowia lipolytica. It holds 30 reactions and 20 genes.

reaction | equation | compartment | EC | gene rule | PMID
y000076: 5'-nucleotidase (CMP) | CMP + H2O => cytidine + phosphate | cytoplasm | 3.1.3.- | YALI0F26785g | 11934891, 23670538
y000077: 5'-nucleotidase (IMP) | H2O + IMP => inosine + phosphate | cytoplasm | 3.1.3.99 | YALI0E11913g | 12735798
y000951: inosine phosphorylase | inosine + phosphate <=> alpha-D-ribose 1-phosphate + hypoxanthine | cytoplasm | 2.4.2.1 | YALI0F30129g | 23670538
y000949: guanosine phosphorylase | guanosine + phosphate <=> alpha-D-ribose 1-phosphate + guanine | cytoplasm | 2.4.2.1 | YALI0F30129g | 23670538
y200010: purine-nucleoside phosphorylase (nicotinate) | phosphate + nicotinate D-ribonucleoside <=> alpha-D-ribose 1-phosphate + H+ + nicotinate | cytoplasm | 2.4.2.1 | YALI0F30129g | -
y000774: NAPRtase | H+ + nicotinate + PRPP => diphosphate + nicotinic acid D-ribonucleotide | cytoplasm | 6.3.4.21 | YALI0B00220g | -
y000785: nicotinate-nucleotide adenylyltransferase | ATP + H+ + nicotinic acid D-ribonucleotide => deamido-NAD(+) + diphosphate | cytoplasm | 2.7.7.1, 2.7.7.18 | YALI0E25652g | 15078171
y000768: NAD synthase | ATP + deamido-NAD(+) + H2O + L-glutamine => AMP + diphosphate + H+ + L-glutamate + NAD | cytoplasm | 6.3.5.1 | YALI0A20108g | 12771147
y000078: 5'-nucleotidase (UMP) | H2O + UMP => phosphate + uridine | cytoplasm | 3.1.3.- | YALI0F26785g | 11934891, 23670538
y004045: uridine hydrolase | H2O + uridine => D-ribose + uracil | cytoplasm | 3.2.2.3 | YALI0F03597g | 23670538
y000764: NAD diphosphatase | H2O + NAD => AMP + 2 H+ + NMN | peroxisome | 3.6.1.22 | YALI0F08283g | -
y000765: NAD kinase | ATP + NAD => ADP + H+ + NADP(+) | cytoplasm | 2.7.1.23, 2.7.1.86 | YALI0E23991g or YALI0E27874g | 15978040
y001023: succinate-semialdehyde dehydrogenase (NADP) | H2O + NADP(+) + succinic semialdehyde => 2 H+ + NADPH + succinate | cytoplasm | 1.2.1.16 | YALI0F26191g | 11031268
y000766: NAD kinase | ATP + NAD => ADP + H+ + NADP(+) | mitochondrion | 2.7.1.23, 2.7.1.86 | YALI0E17963g or YALI0E23991g or YALI0E27874g | 15978040
y000767: NAD nucleosidase nuclear | H2O + NAD => ADP-ribose + H+ + nicotinamide | nucleus | 3.5.1.- | YALI0C23034g or YALI0F11583g | 17482543
y000769: NAD synthase | ATP + deamido-NAD(+) + H2O + L-glutamine <=> AMP + diphosphate + H+ + L-glutamate + NAD | nucleus | 6.3.5.1 | YALI0A20108g | 12771147
y000771: NADH kinase | ATP + NADH => ADP + H+ + NADPH | cytoplasm | 2.7.1.23, 2.7.1.86 | YALI0E23991g or YALI0E27874g | 15978040
y000772: NADH kinase mitochondrial | ATP + NADH => ADP + H+ + NADPH | mitochondrion | 2.7.1.23, 2.7.1.86 | YALI0E17963g or YALI0E23991g or YALI0E27874g | 15978040
y000775: NAPRtase | H+ + nicotinate + PRPP => diphosphate + nicotinic acid D-ribonucleotide | mitochondrion | 6.3.4.21 | YALI0B00220g | -
y000784: nicotinamide-nucleotide adenylyltransferase | ATP + H+ + NMN => diphosphate + NAD | nucleus | 2.7.7.1, 2.7.7.18 | YALI0E25652g | 15078171
y000786: nicotinate-nucleotide diphosphorylase (carboxylating) | 2 H+ + PRPP + quinolinate => CO2 + diphosphate + nicotinic acid D-ribonucleotide | cytoplasm | 2.4.2.19 | YALI0E07073g | -
y000787: nicotinate-nucleotide diphosphorylase (carboxylating) | 2 H+ + PRPP + quinolinate => CO2 + diphosphate + nicotinic acid D-ribonucleotide | mitochondrion | 2.4.2.19 | YALI0E07073g | -
y000950: guanosine phosphorylase | guanosine + phosphate <=> alpha-D-ribose 1-phosphate + guanine | mitochondrion | 2.4.2.1 | YALI0F30129g | 23670538
y000781: nicotinamidase | H2O + nicotinamide => ammonium + nicotinate | cytoplasm | 3.5.1.19 | YALI0A21153g | -
y000783: nicotinamide-nucleotide adenylyltransferase | ATP + H+ + NMN => diphosphate + NAD | cytoplasm | 2.7.7.1, 2.7.7.18 | YALI0E25652g | 15078171
y000943: purine-nucleoside phosphorylase | nicotinamide ribose + phosphate => alpha-D-ribose 1-phosphate + H+ + nicotinamide | cytoplasm | 2.4.2.1, 2.4.2.28, 3.2.2.3 | YALI0F03597g and YALI0B13420g and YALI0F30129g | 17482543
y000983: ribosylnicotinamide kinase | ATP + nicotinamide ribose => ADP + H+ + NMN | cytoplasm | 2.7.1.173, 2.7.1.22 | YALI0B14729g | 15137942
y200011: nucleotidase (NMN) | H2O + NMN => nicotinamide ribose + phosphate | cytoplasm | 3.1.3.5 | YALI0A08217g or YALI0C19866g | -
y200012: nucleotidase (nicotinate D-ribonucleotide) | H2O + nicotinate D-ribonucleotide => phosphate + nicotinate D-ribonucleoside | cytoplasm | 3.1.3.5 | YALI0A08217g or YALI0C19866g | -
y200013: nicotinate riboside kinase | ATP + nicotinate D-ribonucleoside => ADP + H+ + nicotinate D-ribonucleotide | cytoplasm | 2.7.1.22 | YALI0B14729g | -